glycolysis IV (plant cytosol) in an organism or community that the file does not name
Subsystem of Rectum.out.p_ctg.gfa.seq.fa.len.circular.fa.160 (ParkinsonLab/ChickenGIT_modeling), a genome-scale metabolic model of an organism or community that the file does not name. It holds 36 reactions and 8 genes.

1. 2-phospho-D-glycerate hydro-lyase (phosphoenolpyruvate-forming) (rxn00459_c0), EC 4.2.1.11
   2-Phospho-D-glycerate <-> H2O + Phosphoenolpyruvate  (cytosol)
   Genes: Rectum_out_p_ctg_gfa_seq_fa_len_circular_982802_981531

2. ATP:pyruvate 2-O-phosphotransferase (rxn00148_c0), EC 2.7.1.40
   ADP + H+ + Phosphoenolpyruvate -> ATP + Pyruvate  (cytosol)
   Genes: Rectum_out_p_ctg_gfa_seq_fa_len_circular_279727_281091

3. GTP:pyruvate 2-O-phosphotransferase (rxn00304_c0), EC 2.7.1.40
   H+ + Phosphoenolpyruvate + GDP -> Pyruvate + GTP  (cytosol)
   Genes: Rectum_out_p_ctg_gfa_seq_fa_len_circular_279727_281091

4. CTP:pyruvate 2-O-phosphotransferase (rxn00411_c0), EC 2.7.1.40
   H+ + Phosphoenolpyruvate + CDP -> Pyruvate + CTP  (cytosol)
   Genes: Rectum_out_p_ctg_gfa_seq_fa_len_circular_279727_281091

5. CTP:D-fructose-6-phosphate 1-phosphotransferase (rxn00554_c0), EC 2.7.1.11
   CTP + D-fructose-6-phosphate -> H+ + CDP + D-fructose-1,6-bisphosphate  (cytosol)
   Genes: Rectum_out_p_ctg_gfa_seq_fa_len_circular_527168_528295

6. D-fructose-1,6-bisphosphate D-glyceraldehyde-3-phosphate-lyase (glycerone-phosphate-forming) (rxn00786_c0), EC 4.1.2.13, 4.1.2.7
   D-fructose-1,6-bisphosphate <-> Glyceraldehyde3-phosphate + Glycerone-phosphate  (cytosol)
   Genes: Rectum_out_p_ctg_gfa_seq_fa_len_circular_999735_998815

7. D-glyceraldehyde-3-phosphate aldose-ketose-isomerase (rxn00747_c0), EC 5.3.1.1
   Glyceraldehyde3-phosphate <-> Glycerone-phosphate  (cytosol)
   Genes: Rectum_out_p_ctg_gfa_seq_fa_len_circular_985180_984440

8. Sedoheptulose 1,7-bisphosphate D-glyceraldehyde-3-phosphate-lyase (rxn01334_c0), EC 4.1.2.13, 4.1.2.7
   Sedoheptulose 1,7-bisphosphate <-> Glycerone-phosphate + D-Erythrose4-phosphate  (cytosol)
   Genes: Rectum_out_p_ctg_gfa_seq_fa_len_circular_999735_998815

9. D-Fructose 1-phosphate D-glyceraldehyde-3-phosphate-lyase (rxn01870_c0), EC 4.1.2.13, 4.1.2.7
   D-fructose-1-phosphate <-> Glycerone-phosphate + D-Glyceraldehyde  (cytosol)
   Genes: Rectum_out_p_ctg_gfa_seq_fa_len_circular_999735_998815

10. beta-D-fructose-1,6-bisphosphate D-glyceraldehyde-3-phosphate-lyase (glycerone-phosphate-forming) (rxn15116_c0), EC 4.1.2.13, 4.1.2.7
   1,6-di-O-phosphonato-beta-D-fructofuranose <-> Glyceraldehyde3-phosphate + Glycerone-phosphate  (cytosol)
   Genes: Rectum_out_p_ctg_gfa_seq_fa_len_circular_999735_998815

11. D-Glyceraldehyde-3-phosphate:NAD+ oxidoreductase(phosphorylating) (rxn00781_c0), EC 1.2.1.12
   Phosphate + NAD + Glyceraldehyde3-phosphate <-> H+ + NADH + 1,3-Bisphospho-D-glycerate  (cytosol)
   Genes: Rectum_out_p_ctg_gfa_seq_fa_len_circular_988200_987208

12. ATP:3-phospho-D-glycerate 1-phosphotransferase (rxn01100_c0), EC 2.7.2.3
   ATP + 3-Phosphoglycerate <-> ADP + 1,3-Bisphospho-D-glycerate  (cytosol)
   Genes: Rectum_out_p_ctg_gfa_seq_fa_len_circular_987149_985965

13. CTP:Sedoheptulose 7-phosphate 1-phosphotransferase (rxn01346_c0), EC 2.7.1.11
   CTP + Sedoheptulose7-phosphate -> H+ + CDP + Sedoheptulose 1,7-bisphosphate  (cytosol)
   Genes: Rectum_out_p_ctg_gfa_seq_fa_len_circular_527168_528295

14. CTP:D-Tagatose 6-phosphate 1-phosphotransferase (rxn02315_c0), EC 2.7.1.11
   CTP + D-Tagatose 6-phosphate -> H+ + CDP + D-Tagatose 1,6-biphosphate  (cytosol)
   Genes: Rectum_out_p_ctg_gfa_seq_fa_len_circular_527168_528295

15. CTP:D-fructose-6-phosphate 1-phosphotransferase (rxn15063_c0), EC 2.7.1.11
   CTP + 6-O-phosphonato-beta-D-fructofuranose -> H+ + CDP + 1,6-di-O-phosphonato-beta-D-fructofuranose  (cytosol)
   Genes: Rectum_out_p_ctg_gfa_seq_fa_len_circular_527168_528295

16. UTP:pyruvate 2-O-phosphotransferase (rxn00460_c0), EC 2.7.1.40
   H+ + UDP + Phosphoenolpyruvate -> Pyruvate + UTP  (cytosol)
   Genes: Rectum_out_p_ctg_gfa_seq_fa_len_circular_279727_281091

17. UTP:D-fructose-6-phosphate 1-phosphotransferase (rxn00556_c0), EC 2.7.1.11
   UTP + D-fructose-6-phosphate -> H+ + UDP + D-fructose-1,6-bisphosphate  (cytosol)
   Genes: Rectum_out_p_ctg_gfa_seq_fa_len_circular_527168_528295

18. UTP:Sedoheptulose 7-phosphate 1-phosphotransferase (rxn01347_c0), EC 2.7.1.11
   UTP + Sedoheptulose7-phosphate -> H+ + UDP + Sedoheptulose 1,7-bisphosphate  (cytosol)
   Genes: Rectum_out_p_ctg_gfa_seq_fa_len_circular_527168_528295

19. UTP:D-Tagatose 6-phosphate 1-phosphotransferase (rxn02316_c0), EC 2.7.1.11
   UTP + D-Tagatose 6-phosphate -> H+ + UDP + D-Tagatose 1,6-biphosphate  (cytosol)
   Genes: Rectum_out_p_ctg_gfa_seq_fa_len_circular_527168_528295

20. UTP:D-fructose-6-phosphate 1-phosphotransferase (rxn15065_c0), EC 2.7.1.11
   UTP + 6-O-phosphonato-beta-D-fructofuranose -> H+ + UDP + 1,6-di-O-phosphonato-beta-D-fructofuranose  (cytosol)
   Genes: Rectum_out_p_ctg_gfa_seq_fa_len_circular_527168_528295

21. ITP:pyruvate 2-O-phosphotransferase (rxn00517_c0), EC 2.7.1.40
   H+ + Phosphoenolpyruvate + IDP -> Pyruvate + ITP  (cytosol)
   Genes: Rectum_out_p_ctg_gfa_seq_fa_len_circular_279727_281091

22. ITP:D-fructose-6-phosphate 1-phosphotransferase (rxn00557_c0), EC 2.7.1.11
   ITP + D-fructose-6-phosphate -> H+ + IDP + D-fructose-1,6-bisphosphate  (cytosol)
   Genes: Rectum_out_p_ctg_gfa_seq_fa_len_circular_527168_528295

23. ITP:Sedoheptulose 7-phosphate 1-phosphotransferase (rxn01348_c0), EC 2.7.1.11
   ITP + Sedoheptulose7-phosphate -> H+ + IDP + Sedoheptulose 1,7-bisphosphate  (cytosol)
   Genes: Rectum_out_p_ctg_gfa_seq_fa_len_circular_527168_528295

24. ITP:D-Tagatose 6-phosphate 1-phosphotransferase (rxn02317_c0), EC 2.7.1.11
   ITP + D-Tagatose 6-phosphate -> H+ + IDP + D-Tagatose 1,6-biphosphate  (cytosol)
   Genes: Rectum_out_p_ctg_gfa_seq_fa_len_circular_527168_528295

25. ITP:D-fructose-6-phosphate 1-phosphotransferase (rxn15066_c0), EC 2.7.1.11
   ITP + 6-O-phosphonato-beta-D-fructofuranose -> H+ + IDP + 1,6-di-O-phosphonato-beta-D-fructofuranose  (cytosol)
   Genes: Rectum_out_p_ctg_gfa_seq_fa_len_circular_527168_528295

26. dATP:pyruvate 2-O-phosphotransferase (rxn00840_c0), EC 2.7.1.40
   H+ + Phosphoenolpyruvate + dADP -> Pyruvate + dATP  (cytosol)
   Genes: Rectum_out_p_ctg_gfa_seq_fa_len_circular_279727_281091

27. dGTP:pyruvate 2-O-phosphotransferase (rxn01354_c0), EC 2.7.1.40
   H+ + Phosphoenolpyruvate + dGDP -> Pyruvate + dGTP  (cytosol)
   Genes: Rectum_out_p_ctg_gfa_seq_fa_len_circular_279727_281091

28. NTP:pyruvate O2-phosphotransferase (rxn01667_c0), EC 2.7.1.40
   H+ + Phosphoenolpyruvate + NDP -> Pyruvate + NTP  (cytosol)
   Genes: Rectum_out_p_ctg_gfa_seq_fa_len_circular_279727_281091

29. ATP:D-fructose-6-phosphate 1-phosphotransferase (rxn00545_c0), EC 2.7.1.11
   ATP + D-fructose-6-phosphate -> ADP + H+ + D-fructose-1,6-bisphosphate  (cytosol)
   Genes: Rectum_out_p_ctg_gfa_seq_fa_len_circular_527168_528295

30. diphosphate:D-fructose-6-phosphate 1-phosphotransferase (rxn00551_c0), EC 2.7.1.90
   PPi + D-fructose-6-phosphate -> Phosphate + H+ + D-fructose-1,6-bisphosphate  (cytosol)
   Genes: Rectum_out_p_ctg_gfa_seq_fa_len_circular_527168_528295

31. 2-Phospho-D-glycerate 2,3-phosphomutase (rxn01106_c0), EC 5.4.2.12
   2-Phospho-D-glycerate <-> 3-Phosphoglycerate  (cytosol)
   Genes: Rectum_out_p_ctg_gfa_seq_fa_len_circular_984407_982890

32. ATP:Sedoheptulose 7-phosphate 1-phosphotransferase (rxn01343_c0), EC 2.7.1.11
   ATP + Sedoheptulose7-phosphate -> ADP + H+ + Sedoheptulose 1,7-bisphosphate  (cytosol)
   Genes: Rectum_out_p_ctg_gfa_seq_fa_len_circular_527168_528295

33. ATP:D-tagatose-6-phosphate 1-phosphotransferase (rxn02314_c0), EC 2.7.1.11
   ATP + D-Tagatose 6-phosphate -> ADP + H+ + D-Tagatose 1,6-biphosphate  (cytosol)
   Genes: Rectum_out_p_ctg_gfa_seq_fa_len_circular_527168_528295

34. 3-Phospho-D-erythronate hydro-lyase (rxn02936_c0), EC 4.2.1.11
   3-Phospho-D-erythronate <-> H2O + Phosphoenol-4-deoxy-3-tetrulosonate  (cytosol)
   Genes: Rectum_out_p_ctg_gfa_seq_fa_len_circular_982802_981531

35. diphosphate:beta-D-fructose-6-phosphate 1-phosphotransferase (rxn15298_c0), EC 2.7.1.90
   PPi + 6-O-phosphonato-beta-D-fructofuranose -> Phosphate + H+ + 1,6-di-O-phosphonato-beta-D-fructofuranose  (cytosol)
   Genes: Rectum_out_p_ctg_gfa_seq_fa_len_circular_527168_528295

36. ATP:D-fructose-6-phosphate 1-phosphotransferase (rxn15493_c0), EC 2.7.1.11
   ATP + 6-O-phosphonato-beta-D-fructofuranose -> ADP + H+ + 1,6-di-O-phosphonato-beta-D-fructofuranose  (cytosol)
   Genes: Rectum_out_p_ctg_gfa_seq_fa_len_circular_527168_528295